Pentose phosphate pathway in an organism or community that the file does not name
Subsystem of lane122s000600_bin.1.s (franciscozorrilla/soil_auxo), a genome-scale metabolic model of an organism or community that the file does not name. It holds 11 reactions and 11 genes.
The model file names no subsystems; reactions are grouped by the subsystem or pathway that their identifiers have in BiGG, VMH, KEGG or MetaCyc, so a group may be only a fragment of its pathway.

- 6-Phospho-D-gluconate -> 2-Dehydro-3-deoxy-D-gluconate 6-phosphate + H2O in the cytosol. 6-phosphogluconate dehydratase (EC 4.2.1.12), encoded by NODE_1_length_662519_cov_5_597737_392.
- 2-Dehydro-3-deoxy-D-gluconate 6-phosphate -> Glyceraldehyde 3-phosphate + Pyruvate in the cytosol. 2-dehydro-3-deoxy-phosphogluconate aldolase (EC 4.1.2.14, 4.1.2.55), encoded by NODE_1_length_662519_cov_5_597737_390 or NODE_2_length_619925_cov_5_787553_263.
- Glyceraldehyde 3-phosphate + Sedoheptulose 7-phosphate <-> D-Erythrose 4-phosphate + D-Fructose 6-phosphate in the cytosol. Transaldolase (EC 2.2.1.2), encoded by NODE_2_length_619925_cov_5_787553_240 or NODE_8_length_229875_cov_5_684331_182.
- Sedoheptulose 1,7-bisphosphate <-> Dihydroxyacetone phosphate + D-Erythrose 4-phosphate in the cytosol. Sedoheptulose 1,7-bisphosphate D-glyceraldehyde-3-phosphate-lyase (EC 4.1.2.13), no gene assigned.
- D-Erythrose 4-phosphate + D-Xylulose 5-phosphate <-> D-Fructose 6-phosphate + Glyceraldehyde 3-phosphate in the cytosol. Transketolase (EC 2.2.1.1), encoded by NODE_7_length_243165_cov_5_580210_118.
- Alpha-D-Ribose 5-phosphate + D-Xylulose 5-phosphate <-> Glyceraldehyde 3-phosphate + Sedoheptulose 7-phosphate in the cytosol. Transketolase (EC 2.2.1.1), encoded by NODE_7_length_243165_cov_5_580210_118.
- ATP + Sedoheptulose 7-phosphate -> ADP + H+ + Sedoheptulose 1,7-bisphosphate in the cytosol. Phosphofructokinase (s7p) (EC 2.7.1.11), encoded by NODE_1_length_662519_cov_5_597737_398.
- D-Glucose 6-phosphate + Nicotinamide adenine dinucleotide phosphate <-> 6-phospho-D-glucono-1,5-lactone + H+ + Nicotinamide adenine dinucleotide phosphate - reduced in the cytosol. Glucose 6-phosphate dehydrogenase (EC 1.1.1.363, 1.1.1.49), encoded by NODE_1_length_662519_cov_5_597737_394.
- 6-Phospho-D-gluconate + Nicotinamide adenine dinucleotide phosphate -> CO2 + Nicotinamide adenine dinucleotide phosphate - reduced + D-Ribulose 5-phosphate in the cytosol. Phosphogluconate dehydrogenase (EC 1.1.1.351, 1.1.1.44), encoded by NODE_1_length_662519_cov_5_597737_294.
- D-Ribulose 5-phosphate <-> D-Xylulose 5-phosphate in the cytosol. Ribulose 5-phosphate 3-epimerase (EC 5.1.3.1), encoded by NODE_11_length_116273_cov_5_672648_107.
- Alpha-D-Ribose 5-phosphate <-> D-Ribulose 5-phosphate in the cytosol. Ribose-5-phosphate isomerase (EC 5.3.1.6), encoded by NODE_22_length_9216_cov_5_414597_2.